Path2Models BMID000000140850: Selenocompound metabolism
Organism: Sulfolobus islandicus (strain L.D.8.5 / Lassen #2)
7 reactions and 9 genes.
The model assigns no subsystems; reactions are grouped by the KEGG pathway of their KEGG reaction, so a group may be only a fragment of its pathway. Arrows are two-way because the pipeline did not curate directions.

- 2 H(+) + 3 H2O + 3 NADP(+) + hydrogen selenide <=> 5 H(+) + selenous acid + 3 NADPH in the intracellular. Hydrogen selenide:NADP+ oxidoreductase (EC 1.8.1.2, 1.8.1.9), encoded by LD85_0038 or LD85_0213 or LD85_2868.
- 2 H(+) + selenic acid + ATP <=> 2 H(+) + diphosphate(3-) + adenosine 5'-phosphoselenate in the intracellular. ATP:selenate adenylyltransferase (EC 2.7.7.4), encoded by LD85_2729 or MetaCyc_GHS5_2730_MONOMER.
- diphosphate(3-) + AMP + Sem-tRNA(Met) <=> L-selenomethionine + ATP + tRNA(Met) in the intracellular. Selenomethionine:tRNAMet ligase (AMP-forming) (EC 6.1.1.10), encoded by LD85_1778.
- 5 H(+) + L-selenomethionine + tetrahydropteroyltri-L-glutamate(4-) <=> 5 H(+) + selenohomocysteine + 5-methyltetrahydropteroyltri-L-glutamate(4-) in the intracellular. 5-methyltetrahydropteroyltri-L-glutamate:L-selenohomocysteine Se-methyltransferase (EC 2.1.1.13, 2.1.1.14), encoded by LD85_1953 or LD85_1954.
- 2 H2O + 2 NADP(+) + methylselenol <=> 2 H(+) + Methylselenic acid + 2 NADPH in the intracellular. methaneselenol:NADP+ oxidoreductase (EC 1.8.1.9), encoded by LD85_0038 or LD85_0213 or LD85_2868.
- H(+) + O-phosphonato-L-homoserine(2-) + L-selenocysteine zwitterion <=> H(+) + L-selenocystathionine + phosphate in the intracellular. O-phosphorylhomoserine:selenocysteine Se-(3-amino-3-carboxypropyl)transferase (EC 2.5.1.-, 2.5.1.48), encoded by LD85_0169.
- H(+) + L-selenocystathionine + succinate(2-) <=> L-selenocysteine zwitterion + O-succinyl-L-homoserinate(1-) in the intracellular. O4-succinyl-L-homoserine:L-selenocysteine Se-(3-amino-3-carboxypropyl)transferase (EC 2.5.1.48), encoded by LD85_0169.

Genes: LD85_0038, LD85_0213, LD85_2868, LD85_1778, LD85_0169, LD85_2729, MetaCyc_GHS5_2730_MONOMER, LD85_1953, LD85_1954